One subsystem of SRR9275422.asm1 (Gibbons-Lab/2021_microbiome_course_data), a genome-scale metabolic model of an organism or community that the file does not name: 4 reactions and 1 gene.
The model file names no subsystems; reactions are grouped by the subsystem or pathway that their identifiers have in BiGG, VMH, KEGG or MetaCyc, so a group may be only a fragment of its pathway.

1. Fatty acid biosynthesis (n-C14:1)
   Dodecanoyl-ACP (n-C12:0ACP) + 2 H+ + Malonyl-[acyl-carrier protein] + NADPH -> Acyl carrier protein + CO2 + H2O + NADP+ + Cis-tetradec-7-enoyl-[acyl-carrier protein] (n-C14:1)  (cytosol)
   Genes: k141_23_49
   MetaNetX MNXR99417

2. B-ketoacyl synthetase (octadecanoate), EC 2.3.1.41
   Acetyl-CoA + 23 H+ + 8 Malonyl CoA + 16 NADPH -> 8 CO2 + 9 CoA + 7 H2O + 16 NADP+ + Octadecanoate (n-C18:0)  (cytosol)
   Genes: k141_23_49
   MetaNetX MNXR100911

3. B-ketoacyl synthetase (n-C18:1)
   Acetyl-CoA + 22 H+ + 8 Malonyl CoA + 15 NADPH -> 8 CO2 + 9 CoA + 7 H2O + 15 NADP+ + Octadecenoate (n-C18:1)  (cytosol)
   Genes: k141_23_49
   MetaNetX MNXR100915

4. B-ketoacyl synthetase (n-C16:1)
   Acetyl-CoA + 19 H+ + 7 Malonyl CoA + 13 NADPH -> 7 CO2 + 8 CoA + 6 H2O + Hexadecenoate (n-C16:1) + 13 NADP+  (cytosol)
   Genes: k141_23_49
   MetaNetX MNXR100923

Subsystem: Fatty acid synthesis